One subsystem of allOutput (diCenzo-GC/S_meliloti_pSymA_swapping), a genome-scale metabolic model of an organism or community that the file does not name: 15 reactions and 16 genes.
The model file names no subsystems; reactions are grouped by the subsystem or pathway that their identifiers have in BiGG, VMH, KEGG or MetaCyc, so a group may be only a fragment of its pathway.

reaction | equation | compartment | EC | gene rule | PMID
S-Adenosyl-L-homocysteine hydrolase | H2O + S-Adenosyl-homocysteine ⇌ Adenosine + Homocysteine | cytosol | 3.3.1.1 | smc02755 or (smc02755) | -
5-Methyltetrahydrofolate:L-homocysteine S-methyltransferase | Homocysteine + 5-Methyltetrahydrofolate ⇌ Tetrahydrofolate + L-Methionine | cytosol | 2.1.1.13 | smc03112 or (smc03112) | -
ATP:L-methione S-adenosyltransferase | H2O + ATP + L-Methionine → PPi + Phosphate + S-Adenosyl-L-methionine | cytosol | 2.5.1.6 | smc01109 or (smc01109) | -
L-methionine:oxidized-thioredoxin S-oxidoreductase | H2O + L-Methionine + trdox ⇌ trdrd + L-Methionine S-oxide | cytosol | 1.8.4.13, 1.8.4.14 | (smc02885 or Annotated_BL225C.CDS.10661) or ((smc02885)) | -
O-Acetyl-L-homoserine acetate-lyase (adding methanethiol) | O-Acetyl-L-homoserine + H2S2O3 + trdrd → Homocysteine + Acetate + Sulfite + trdox | cytosol | - | (smc02217 or smc01809) or ((smc02217 or smc01809)) | -
O-Acetyl-L-homoserine succinate-lyase (adding cysteine) | L-Cysteine + O-Acetyl-L-homoserine ⇌ Acetate + Cystathionine | cytosol | 2.5.1.48 | (smc02595 or smc01976 or smc01666) or ((smc02595 or smc01976 or smc01666)) | -
S-Adenosyl-L-homocysteine homocysteinylribohydrolase | H2O + S-Adenosyl-homocysteine ⇌ Adenine + S-Ribosylhomocysteine | cytosol | 3.2.2.9 | (smc00395 and smc00395) or ((smc00395 and smc00395)) | -
Methylthioadenosine methylthioribohydrolase | H2O + 5-Methylthioadenosine ⇌ Adenine + 5-Methylthio-D-ribose | cytosol | 3.2.2.16, 3.2.2.9 | (smc00395 and smc00395) or ((smc00395 and smc00395)) | -
serine O-acetyltransferase | L-Serine + Acetyl-CoA → CoA + O-Acetyl-L-serine | cytosol | 2.3.1.30 | smc02113 or (smc02113) | -
O3-Acetyl-L-serine acetate-lyase (adding hydrogen sulfide) | O-Acetyl-L-serine + H2S → H+ + Acetate + L-Cysteine | cytosol | 2.5.1.47, 2.5.1.65 | smc00421 or (smc00421) | -
L-Cysteine L-homocysteine-lyase (deaminating) | H2O + L-Cysteine → Pyruvate + NH3 + H2S | cytosol | 4.1.99.1, 4.4.1.1, 4.4.1.28 | smc02117 or (smc02117 or (Annotated_BL225C.CDS.11306)) | -
O-Acetyl-L-homoserine acetate-lyase (adding methanethiol) | H2S + O-Acetyl-L-homoserine → H+ + Homocysteine + Acetate | cytosol | 2.5.1.49, 4.2.99.10 | (smc02217 or smc01809) or ((smc02217 or smc01809)) | -
O-Succinyl-L-homoserine succinate-lyase (adding cysteine) | H2S + O-Succinyl-L-homoserine → H+ + Homocysteine + Succinate | cytosol | 2.5.1.-, 2.5.1.48 | (smc02217 or smc01809) or ((smc02217 or smc01809)) | -
Succinyl-CoA:L-homoserine O-succinyltransferase | Succinyl-CoA + L-Homoserine → CoA + O-Succinyl-L-homoserine | cytosol | 2.3.1.46 | smc03797 or (smc03797) | -
O-Succinyl-L-homoserine succinate-lyase (adding cysteine) | H2O + O-Succinyl-L-homoserine → H+ + NH3 + Succinate + 2-Oxobutyrate | cytosol | 2.5.1.48, 4.3.1.- | (smc02595 or smc01976 or smc01666) or ((smc02595 or smc01976 or smc01666)) | -

Genes: smc01109, smc02755, smc00395, smc02113, smc02117, Annotated_BL225C.CDS.11306, smc00421, smc03112, smc02595, smc01976, smc01666, smc02217, smc01809, smc03797, smc02885, Annotated_BL225C.CDS.10661

Subsystem: Cysteine and methionine metabolism